One subsystem of KBase model GCF_000954135.1, a genome-scale metabolic model of Ralstonia mannitolilytica: 9 reactions and 7 genes.
The model file names no subsystems; reactions are grouped by the subsystem or pathway that their identifiers have in BiGG, VMH, KEGG or MetaCyc, so a group may be only a fragment of its pathway.

- 1-deoxy-D-xylulose5-phosphate + 3-Amino-2-oxopropyl phosphate → 2 H2O + Phosphate + H+ + Pyridoxine phosphate in the cytosol. pyridoxine 5'-phosphate synthase (EC 2.6.99.2), encoded by pdxJ [TK49_RS09555]. KEGG R05838.
- O2 + Pyridoxine phosphate → Pyridoxal phosphate + H2O2 in the cytosol. Pyridoxine 5-phosphate:oxygen oxidoreductase (deaminating) (EC 1.4.3.5), encoded by pdxH [TK49_RS08515]. KEGG R00278.
- H2O + NAD + D-Erythrose4-phosphate → NADH + 2 H+ + 4-Phosphoerythronate in the cytosol. D-erythrose 4-phosphate:NAD+ oxidoreductase (EC 1.2.1.72), encoded by gap [TK49_RS06680]. KEGG R01825.
- H2O + O2 + Pyridoxamine phosphate → NH3 + Pyridoxal phosphate + H2O2 in the cytosol. Pyridoxamine-5'-phosphate:oxygen oxidoreductase (deaminating) (EC 1.4.3.5), encoded by pdxH [TK49_RS08515]. KEGG R00277.
- NAD + 4-(Phosphonooxy)-threonine ⇌ NADH + H+ + 2-Amino-3-oxo-4-phosphonooxybutyrate in the cytosol. NAD-dependent threonine 4-phosphate dehydrogenase (EC 1.1.1.262), encoded by pdxA [TK49_RS05660]. KEGG R05681.
- H2O + 4-(Phosphonooxy)-threonine → Phosphate + 4-Hydroxy-L-threonine in the cytosol. O-Phospho-4-hydroxy-L-threonine phospho-lyase (adding water) (EC 4.2.3.1), encoded by thrC [TK49_RS10785]. KEGG R05086.
- O2 + Pyridoxol → H2O2 + Pyridoxal in the cytosol. Pyridoxine:oxygen oxidoreductase (deaminating) (EC 1.1.3.12, 1.4.3.5), encoded by TK49_RS02540. KEGG R01711.
- 2-Oxoglutarate + 4-(Phosphonooxy)-threonine ⇌ L-Glutamate + 2-Oxo-3-hydroxy-4-phosphobutanoate in the cytosol. O-Phospho-4-hydroxy-L-threonine:2-oxoglutarate aminotransferase (EC 2.6.1.52), encoded by serC [TK49_RS08780]. KEGG R05085.
- L-Glutamine + Glyceraldehyde3-phosphate + D-Ribulose5-phosphate → 3 H2O + Phosphate + Pyridoxal phosphate + L-Glutamate + H+ in the cytosol. Pyridoxal 5-phosphate synthase, no gene assigned.

Subsystem: Vitamin B6 metabolism